Citrate cycle (TCA cycle) in Bifidobacterium reuteri
Subsystem of 983706.0 (lanl/friendlyNets), a genome-scale metabolic model of Bifidobacterium reuteri. It holds 6 reactions and 5 genes.
The model file names no subsystems; reactions are grouped by the subsystem or pathway that their identifiers have in BiGG, VMH, KEGG or MetaCyc, so a group may be only a fragment of its pathway.

1. Succinate:CoA ligase (ADP-forming) (rxn00285_c0), EC 6.2.1.5
   ATP + CoA + Succinate => Succinyl-CoA + ADP + Phosphate  (cytosol)
   Genes: WP_140462738.1 and WP_258184966.1

2. Isocitrate:NADP+ oxidoreductase (decarboxylating) (rxn01387_c0), EC 1.1.1.42
   Isocitrate + NADP <=> NADPH + H+ + Oxalosuccinate  (cytosol)
   Genes: WP_044090211.1

3. oxalosuccinate carboxy-lyase (2-oxoglutarate-forming) (rxn00199_c0), EC 1.1.1.42, 4.1.1.-
   Oxalosuccinate + H+ => CO2 + 2-Oxoglutarate  (cytosol)
   Genes: WP_044090211.1

4. isocitrate hydro-lyase (cis-aconitate-forming) (rxn01388_c0), EC 4.2.1.3
   Isocitrate <=> cis-Aconitate + H2O  (cytosol)
   Genes: WP_140462363.1

5. citrate hydro-lyase (cis-aconitate-forming) (rxn00974_c0), EC 4.2.1.3, 4.2.1.4
   Citrate <=> H2O + cis-Aconitate  (cytosol)
   Genes: WP_140462363.1

6. acetyl-CoA:oxaloacetate C-acetyltransferase (thioester-hydrolysing) (rxn00256_c0), EC 2.3.3.1, 2.3.3.16, 2.3.3.3
   H2O + Acetyl-CoA + Oxaloacetate => CoA + H+ + Citrate  (cytosol)
   Genes: WP_044089709.1